One subsystem of AGORA2 Lactobacillus ruminis ATCC 27782, a genome-scale metabolic model of Lactobacillus ruminis ATCC 27782, version 2.01: 29 reactions and 21 genes.
Reactions are grouped by the subsystem they have in other AGORA2 strains.

1. alcophosphamide:NAD+ oxidoreductase
   Aldophosphamide + H+ + NADH <=> Alcophosphamide + NAD+  (cytoplasm)
   Genes: LRC_RS03025 or adhE or LRC_RS08690

2. 2-carboxybenzaldehyde dehydrogenase
   H2O + NAD+ + o-Formylbenzoic acid <=> 2 H+ + NADH + Phthalate  (cytoplasm)
   Genes: asd or asd

3. Cyclohexylamine:oxygen oxidoreductase (deaminating)
   Cyclohexylamine + H2O + O2 => Cyclohexanone + Hydrogen peroxide + Ammonium  (cytoplasm)
   Genes: LRC_RS02880 or WP_041819880.1

4. cis-3-Chloro-2-propene-1-ol:NAD+ oxidoreductase
   cis-3-Chloro-2-propene-1-ol + NAD+ <=> cis-3-Chloroallyl aldehyde + H+ + NADH  (cytoplasm)
   Genes: LRC_RS08690 or LRC_RS03025 or adhE

5. Cyromazine hydrolase
   Cyclopropylmelamine + H2O + H+ <=> N-Cyclopropylammeline + Ammonium  (cytoplasm)
   Genes: LRC_RS06550

6. N-Cyclopropylammeline Hydrolase
   N-Cyclopropylammeline + H2O + H+ <=> N-Cyclopropylammelide + Ammonium  (cytoplasm)
   Genes: LRC_RS06550

7. N-Cyclopropylammelide Hydrolase
   N-Cyclopropylammelide + H2O + H+ <=> Cyanuric acid + Cyclopropylamine  (cytoplasm)
   Genes: LRC_RS06550

8. Dichloromethane chloride-lyase (chloride-hydrolysing)
   Dichloromethane + H2O <=> 2 Hydrochloric Acid + formaldehyde  (cytoplasm)
   Genes: LRC_RS09980

9. formaldehyde:NAD+ oxidoreductase (mycothiol-formylating)
   formaldehyde + Mycothiol + NAD+ <=> H+ + NADH + S-Formylmycothiol  (cytoplasm)
   Genes: asd or asd

10. 5-deoxy-5-fluorocytidine aminohydrolase
   5-Deoxy-5-fluorocytidine + H2O + H+ <=> 5-Deoxy-5-fluorouridine + Ammonium  (cytoplasm)
   Genes: folD

11. 9,10-Epoxyoctadecatrienoate hydrolase
   (10E,12Z,15Z)-(9S)-9-Hydroperoxyoctadeca-10,12,15-trienoic acid <=> 9,10-Epoxyoctadecatrienoic acid + H2O  (cytoplasm)
   Genes: WP_041820162.1

12. N-Formimino-L-aspartate hydroxylase
   N-Formimino-L-aspartate <=> H2O + Imidazolone acetate  (cytoplasm)
   Genes: LRC_RS00110

13. 5-fluorouridine monophosphate:diphosphate phospho-alpha-D-ribosyl-transferase
   5-Fluorouracil + H+ + 5-Phospho-alpha-D-ribose 1-diphosphate <=> 5-Fluorouridine monophosphate + Diphosphate  (cytoplasm)
   Genes: purF or purF

14. ATP:guanidinoethyyl-methyl-phosphate phosphotransferase
   ATP + Guanidinoethyl methyl phosphate <=> ADP + H+ + N-Phosphoguanidinoethyl methyl phosphate  (cytoplasm)
   Genes: LRC_RS06940

15. 2-hydroxybiphenyl-2-sulfinate sulfohydrolase
   H2O + 2-(2-Hydroxyphenyl)benzenesulfinate <=> 2-Hydroxybiphenyl + H+ + Sulfite  (cytoplasm)
   Genes: LRC_RS02460 or LRC_RS09630

16. 2-Hydroxy-cyclohexan-1-one amidohydrolase
   epsilon-Caprolactam + H2O <=> 6-Aminohexanoate  (cytoplasm)
   Genes: LRC_RS00110

17. Trichloroethanol:NAD+ Oxidoreductase, EC 1.1.1.1
   Chloral Hydrate + H+ + NADH => Trichloroethanol + H2O + NAD+  (cytoplasm)
   Genes: LRC_RS03025 or adhE or LRC_RS08690

18. 4-Hydroxymethylsalicylaldehyde: NAD+ Oxidoreductase
   2-Hydroxy-4-hydroxymethyl-benzaldehyde + H2O + NAD+ <=> 4-Hydroxymethylsalicylate + 2 H+ + NADH  (cytoplasm)
   Genes: asd or asd

19. 1-Hydroxy-2-naphthaldehyde: NAD+ Oxidoreductase
   1-Hydroxy-2-naphthaldehyde + H2O + NAD+ <=> 1-Hydroxy-2-naphthoate + 2 H+ + NADH  (cytoplasm)
   Genes: asd or asd

20. 4-hydroxy-5-phenyltetrahydro-1,3-oxazin-2-one:NAD+ oxidoreductase
   4-Hydroxy-5-phenyltetrahydro-1,3-oxazin-2-one + NAD+ <=> 5-Phenyl-1,3-oxazinane-2,4-dione + H+ + NADH  (cytoplasm)
   Genes: LRC_RS08690 or adhE or LRC_RS03025

21. ATP:5-methyldeoxycytidine-5-phosphate phosphotransferase
   ATP + Deoxy-5-methylcytidylate <=> 5-Methyldeoxycytidine diphosphate + ADP  (cytoplasm)
   Genes: pyrH

22. 3-Methylsalicylaldehyde: NAD+ Oxidoreductase
   H2O + 2-Hydroxy-3-methylbenzaldehyde + NAD+ <=> 3-Methylsalicylate + 2 H+ + NADH  (cytoplasm)
   Genes: asd or asd

23. 1-Naphthaldehyde: NAD+ Oxidoreductase
   1-Naphthaldehyde + H2O + NAD+ <=> alpha-Naphthoic acid + 2 H+ + NADH  (cytoplasm)
   Genes: asd or asd

24. 2-Naphthaldehyde: NAD+ Oxidoreductase
   2-Naphthaldehyde + H2O + NAD+ <=> beta-Naphthoic acid + 2 H+ + NADH  (cytoplasm)
   Genes: asd or asd

25. 2-phenyl-1,3-propanediol monocarbamate:NAD+ oxidoreductase
   2-Phenyl-1,3-propanediol monocarbamate + NAD+ <=> 3-Carbamoyl-2-phenylpropionaldehyde + H+ + NADH  (cytoplasm)
   Genes: LRC_RS08690 or LRC_RS03025 or adhE

26. ATP:streptomycin 6-phosphotransferase
   ATP + Streptomycin <=> ADP + Streptomycin 6-phosphate  (cytoplasm)
   Genes: LRC_RS05980 or LRC_RS00290

27. trans-3-Chloro-2-propene-1-ol:NAD+ oxidoreductase
   NAD+ + trans-3-Chloro-2-propene-1-ol <=> H+ + NADH + trans-3-Chloroallyl aldehyde  (cytoplasm)
   Genes: LRC_RS08690 or adhE or LRC_RS03025

28. 6-thioinosine 5-monophosphate:NAD+ oxidoreductase
   6-Thioinosine 5-monophosphate + H2O + NAD+ <=> 6-Thioxanthine 5-monophosphate + H+ + NADH  (cytoplasm)
   Genes: guaB

29. ATP:viomycin O-phosphotransferase
   ATP + Viomycin <=> ADP + H+ + O-Phosphoviomycin  (cytoplasm)
   Genes: LRC_RS06030 or LRC_RS02735

Genes: LRC_RS03025, adhE, LRC_RS08690, asd, LRC_RS02880, WP_041819880.1, LRC_RS06550, LRC_RS09980, folD, WP_041820162.1, LRC_RS00110, purF, LRC_RS06940, LRC_RS02460, LRC_RS09630, pyrH, LRC_RS05980, LRC_RS00290, guaB, LRC_RS06030, LRC_RS02735

Subsystem: Xenobiotics metabolism